Metabolic pathways - Paracoccus saliphilus (part 2 of 9)
KEGG pathway psap01100
Organism: Paracoccus saliphilus (Prokaryotes > Bacteria > Alphaproteobacteria > Paracoccus)
Derived from the reference map by orthology, which does not show that the pathway is active here.

Valine/isoleucine biosynthesis, pyruvate => valine / 2-oxobutanoate => isoleucine (module M00019, complete in this genome):
8. (R)-3-Hydroxy-3-methyl-2-oxopentanoate => (R)-2,3-Dihydroxy-3-methylpentanoate. (R)-2,3-Dihydroxy-3-methylpentanoate + NADP+ <=> (R)-3-Hydroxy-3-methyl-2-oxopentanoate + NADPH + H+ (R05068, EC 1.1.1.86). Catalysed by ketol-acid reductoisomerase: ilvC.
9. (R)-2,3-Dihydroxy-3-methylpentanoate <=> (S)-3-Methyl-2-oxopentanoic acid. (R)-2,3-Dihydroxy-3-methylpentanoate <=> (S)-3-Methyl-2-oxopentanoic acid + H2O (R05070, EC 4.2.1.9). Catalysed by dihydroxy-acid dehydratase: ilvD.
10. (S)-3-Methyl-2-oxopentanoic acid <=> L-Isoleucine. L-Isoleucine + 2-Oxoglutarate <=> (S)-3-Methyl-2-oxopentanoic acid + L-Glutamate (R02199, EC 2.6.1.42). Catalysed by branched-chain amino acid aminotransferase: JHX88_03825, JHX88_03910.

De novo purine biosynthesis, PRPP + glutamine => IMP (module M00048, complete in this genome):
1. 5-Phospho-alpha-D-ribose 1-diphosphate + L-Glutamine <=> 5-Phosphoribosylamine. 5-Phosphoribosylamine + Diphosphate + L-Glutamate <=> L-Glutamine + 5-Phospho-alpha-D-ribose 1-diphosphate + H2O (R01072, EC 2.4.2.14). Catalysed by amidophosphoribosyltransferase: JHX88_04150.
2. 5-Phosphoribosylamine <=> 5'-Phosphoribosylglycinamide. ATP + 5-Phosphoribosylamine + Glycine <=> ADP + Orthophosphate + 5'-Phosphoribosylglycinamide (R04144, EC 6.3.4.13). Catalysed by phosphoribosylamine---glycine ligase: purD (JHX88_08650).
3. 5'-Phosphoribosylglycinamide <=> 5'-Phosphoribosyl-N-formylglycinamide. 10-Formyltetrahydrofolate + 5'-Phosphoribosylglycinamide <=> Tetrahydrofolate + 5'-Phosphoribosyl-N-formylglycinamide (R04325, EC 2.1.2.2). Catalysed by phosphoribosylglycinamide formyltransferase 1: JHX88_09345.
4. 5'-Phosphoribosyl-N-formylglycinamide <=> 2-(Formamido)-N1-(5'-phosphoribosyl)acetamidine. ATP + 5'-Phosphoribosyl-N-formylglycinamide + L-Glutamine + H2O <=> ADP + Orthophosphate + 2-(Formamido)-N1-(5'-phosphoribosyl)acetamidine + L-Glutamate (R04463, EC 6.3.5.3). Catalysed by phosphoribosylformylglycinamidine synthase subunit PurS: purS (JHX88_01060); phosphoribosylformylglycinamidine synthase subunit PurQ / glutaminase: purQ (JHX88_04525); phosphoribosylformylglycinamidine synthase subunit PurL: purL (JHX88_09555).
5. 2-(Formamido)-N1-(5'-phosphoribosyl)acetamidine <=> Aminoimidazole ribotide. ATP + 2-(Formamido)-N1-(5'-phosphoribosyl)acetamidine <=> ADP + Orthophosphate + Aminoimidazole ribotide (R04208, EC 6.3.3.1). Catalysed by phosphoribosylformylglycinamidine cyclo-ligase: JHX88_09350.
6. Aminoimidazole ribotide <=> 5-Carboxyamino-1-(5-phospho-D-ribosyl)imidazole. ATP + Aminoimidazole ribotide + HCO3- <=> ADP + Orthophosphate + 5-Carboxyamino-1-(5-phospho-D-ribosyl)imidazole (R07404, EC 6.3.4.18). Catalysed by 5-(carboxyamino)imidazole ribonucleotide synthase: JHX88_10185.
7. 5-Carboxyamino-1-(5-phospho-D-ribosyl)imidazole <=> 1-(5-Phospho-D-ribosyl)-5-amino-4-imidazolecarboxylate (R07405, EC 5.4.99.18). Catalysed by 5-(carboxyamino)imidazole ribonucleotide mutase: purE (JHX88_10190).
8. 1-(5-Phospho-D-ribosyl)-5-amino-4-imidazolecarboxylate <=> 1-(5'-Phosphoribosyl)-5-amino-4-(N-succinocarboxamide)-imidazole. ATP + 1-(5-Phospho-D-ribosyl)-5-amino-4-imidazolecarboxylate + L-Aspartate <=> ADP + Orthophosphate + 1-(5'-Phosphoribosyl)-5-amino-4-(N-succinocarboxamide)-imidazole (R04591, EC 6.3.2.6). Catalysed by phosphoribosylaminoimidazole-succinocarboxamide synthase: JHX88_01055.
9. 1-(5'-Phosphoribosyl)-5-amino-4-(N-succinocarboxamide)-imidazole <=> 1-(5'-Phosphoribosyl)-5-amino-4-imidazolecarboxamide. 1-(5'-Phosphoribosyl)-5-amino-4-(N-succinocarboxamide)-imidazole <=> Fumarate + 1-(5'-Phosphoribosyl)-5-amino-4-imidazolecarboxamide (R04559, EC 4.3.2.2). Catalysed by adenylosuccinate lyase: JHX88_04325.
10. 1-(5'-Phosphoribosyl)-5-amino-4-imidazolecarboxamide <=> 1-(5'-Phosphoribosyl)-5-formamido-4-imidazolecarboxamide. 10-Formyltetrahydrofolate + 1-(5'-Phosphoribosyl)-5-amino-4-imidazolecarboxamide <=> Tetrahydrofolate + 1-(5'-Phosphoribosyl)-5-formamido-4-imidazolecarboxamide (R04560, EC 2.1.2.3). Catalysed by phosphoribosylaminoimidazolecarboxamide formyltransferase / IMP cyclohydrolase: purH (JHX88_02905).
11. 1-(5'-Phosphoribosyl)-5-formamido-4-imidazolecarboxamide <=> IMP. IMP + H2O <=> 1-(5'-Phosphoribosyl)-5-formamido-4-imidazolecarboxamide (R01127, EC 3.5.4.10). Catalysed by phosphoribosylaminoimidazolecarboxamide formyltransferase / IMP cyclohydrolase: purH.

Cobalamin biosynthesis, aerobic, uroporphyrinogen III => precorrin 2 => cobyrinate a,c-diamide (module M00925, complete in this genome):
1. Uroporphyrinogen III <=> Precorrin 2. 2 S-Adenosyl-L-methionine + Uroporphyrinogen III <=> 2 S-Adenosyl-L-homocysteine + Precorrin 2 (R03194, EC 2.1.1.107). Catalysed by uroporphyrin-III C-methyltransferase: cobA (JHX88_17295).
2. Precorrin 2 <=> Precorrin 3A. S-Adenosyl-L-methionine + Precorrin 2 <=> S-Adenosyl-L-homocysteine + Precorrin 3A + H+ (R03948, EC 2.1.1.130). Catalysed by precorrin-2/cobalt-factor-2 C20-methyltransferase: JHX88_21365.
3. Precorrin 3A <=> Precorrin 3B. Precorrin 3A + Oxygen + NADH + H+ <=> Precorrin 3B + NAD+ + H2O (R05217, EC 1.14.13.83). Catalysed by precorrin-3B synthase: cobG (JHX88_21355).
4. Precorrin 3B <=> Precorrin 4. S-Adenosyl-L-methionine + Precorrin 3B <=> S-Adenosyl-L-homocysteine + Precorrin 4 (R05180, EC 2.1.1.131). Catalysed by precorrin-3B C17-methyltransferase / cobalt-factor III methyltransferase: cobJ (JHX88_21370).
5. Precorrin 4 <=> Precorrin 5. S-Adenosyl-L-methionine + Precorrin 4 <=> S-Adenosyl-L-homocysteine + Precorrin 5 (R05181, EC 2.1.1.133). Catalysed by precorrin-4/cobalt-precorrin-4 C11-methyltransferase: cobM (JHX88_21390).
6. Precorrin 5 <=> Precorrin 6X. Precorrin 6X + Acetate + S-Adenosyl-L-homocysteine <=> Precorrin 5 + S-Adenosyl-L-methionine + H2O (R05219, EC 2.1.1.152). Catalysed by precorrin-6A synthase: JHX88_21405.
7. Precorrin 6X <=> Precorrin 6Y. Precorrin 6Y + NADP+ <=> Precorrin 6X + NADPH + H+ (R05150, EC 1.3.1.54). Catalysed by precorrin-6A/cobalt-precorrin-6A reductase: JHX88_21375.
8. Precorrin 6Y <=> Precorrin 8X. 2 S-Adenosyl-L-methionine + Precorrin 6Y <=> 2 S-Adenosyl-L-homocysteine + Precorrin 8X + CO2 (R05149, EC 2.1.1.132). Catalysed by precorrin-6B C5,15-methyltransferase / cobalt-precorrin-6B C5,C15-methyltransferase: cbiE (JHX88_21380).
9. Precorrin 8X <=> Hydrogenobyrinate (R05177, EC 5.4.99.61). Catalysed by precorrin-8X/cobalt-precorrin-8 methylmutase: JHX88_21360.
10. Hydrogenobyrinate <=> Hydrogenobyrinate a,c diamide. Hydrogenobyrinate + 2 L-Glutamine + 2 ATP + 2 H2O <=> Hydrogenobyrinate a,c diamide + 2 Orthophosphate + 2 L-Glutamate + 2 ADP (R05224, EC 6.3.5.9). Catalysed by cobyrinic acid a,c-diamide synthase: JHX88_21395.
11. Hydrogenobyrinate a,c diamide <=> Cob(II)yrinate a,c diamide. Hydrogenobyrinate a,c diamide + Cobalt ion + ATP + H2O <=> Cob(II)yrinate a,c diamide + Orthophosphate + ADP + H+ (R05227, EC 6.6.1.2). Catalysed by cobaltochelatase CobN: cobN (JHX88_21350); cobaltochelatase CobS: cobS (JHX88_02855); cobaltochelatase CobT: cobT (JHX88_02860).

Glycolysis (Embden-Meyerhof pathway), glucose => pyruvate (module M00001, complete in this genome):
1. alpha-D-Glucose <=> alpha-D-Glucose 6-phosphate. ATP + alpha-D-Glucose <=> ADP + alpha-D-Glucose 6-phosphate (R01786, EC 2.7.1.2). Catalysed by glucokinase: JHX88_00185.
2. alpha-D-Glucose 6-phosphate <=> D-Fructose 6-phosphate. Reaction R13199 (pgi), as in step 9 of module M00004.
3. D-Fructose 6-phosphate <=> D-Fructose 1,6-bisphosphate. ATP + D-Fructose 6-phosphate <=> ADP + D-Fructose 1,6-bisphosphate (R00756, EC 2.7.1.11). Catalysed by 6-phosphofructokinase 2: JHX88_19180.
4. D-Fructose 1,6-bisphosphate <=> Glycerone phosphate + D-Glyceraldehyde 3-phosphate (R01068, EC 4.1.2.13). Catalysed by fructose-bisphosphate aldolase, class II: JHX88_17220; fructose-bisphosphate aldolase, class I: JHX88_13610.
5. Glycerone phosphate <=> D-Glyceraldehyde 3-phosphate. D-Glyceraldehyde 3-phosphate <=> Glycerone phosphate (R01015, EC 5.3.1.1). Catalysed by triosephosphate isomerase (TIM): JHX88_04655.
6. D-Glyceraldehyde 3-phosphate <=> 3-Phospho-D-glyceroyl phosphate. D-Glyceraldehyde 3-phosphate + Orthophosphate + NAD+ <=> 3-Phospho-D-glyceroyl phosphate + NADH + H+ (R01061, EC 1.2.1.12). Catalysed by glyceraldehyde 3-phosphate dehydrogenase (phosphorylating): gap (JHX88_04340).
7. 3-Phospho-D-glyceroyl phosphate <=> 3-Phospho-D-glycerate. ATP + 3-Phospho-D-glycerate <=> ADP + 3-Phospho-D-glyceroyl phosphate (R01512, EC 2.7.2.3). Catalysed by phosphoglycerate kinase: JHX88_13615.
8. 3-Phospho-D-glycerate <=> 2-Phospho-D-glycerate. 2-Phospho-D-glycerate <=> 3-Phospho-D-glycerate (R01518, EC 5.4.2.12). Catalysed by 2,3-bisphosphoglycerate-independent phosphoglycerate mutase: JHX88_06750.
9. 2-Phospho-D-glycerate <=> Phosphoenolpyruvate. 2-Phospho-D-glycerate <=> Phosphoenolpyruvate + H2O (R00658, EC 4.2.1.11). Catalysed by enolase 1/2/3: eno (JHX88_08710).
10. Phosphoenolpyruvate <=> Pyruvate. ATP + Pyruvate <=> ADP + Phosphoenolpyruvate (R00200, EC 2.7.1.40). Catalysed by pyruvate kinase: pyk (JHX88_01755).

Lysine biosynthesis, succinyl-DAP pathway, aspartate => lysine (module M00016, complete in this genome):
1. L-Aspartate <=> 4-Phospho-L-aspartate. ATP + L-Aspartate <=> ADP + 4-Phospho-L-aspartate (R00480, EC 2.7.2.4). Catalysed by aspartate kinase: JHX88_01915, JHX88_04180.
2. 4-Phospho-L-aspartate <=> L-Aspartate 4-semialdehyde. L-Aspartate 4-semialdehyde + Orthophosphate + NADP+ <=> 4-Phospho-L-aspartate + NADPH + H+ (R02291, EC 1.2.1.11). Catalysed by aspartate-semialdehyde dehydrogenase: JHX88_01195.
3. L-Aspartate 4-semialdehyde <=> (2S,4S)-4-Hydroxy-2,3,4,5-tetrahydrodipicolinate. L-Aspartate 4-semialdehyde + Pyruvate <=> (2S,4S)-4-Hydroxy-2,3,4,5-tetrahydrodipicolinate + H2O (R10147, EC 4.3.3.7). Catalysed by 4-hydroxy-tetrahydrodipicolinate synthase: JHX88_02645, JHX88_05480, JHX88_10460, JHX88_14525, JHX88_20540.
4. (2S,4S)-4-Hydroxy-2,3,4,5-tetrahydrodipicolinate <=> 2,3,4,5-Tetrahydrodipicolinate. 2,3,4,5-Tetrahydrodipicolinate + NAD+ + H2O <=> (2S,4S)-4-Hydroxy-2,3,4,5-tetrahydrodipicolinate + NADH + H+ (R04198, EC 1.17.1.8). Catalysed by 4-hydroxy-tetrahydrodipicolinate reductase: JHX88_01150. Alternatively: 2,3,4,5-Tetrahydrodipicolinate + NADP+ + H2O <=> (2S,4S)-4-Hydroxy-2,3,4,5-tetrahydrodipicolinate + NADPH + H+ (R04199, EC 1.17.1.8). Catalysed by 4-hydroxy-tetrahydrodipicolinate reductase: JHX88_01150.
5. 2,3,4,5-Tetrahydrodipicolinate <=> N-Succinyl-2-L-amino-6-oxoheptanedioate. Succinyl-CoA + 2,3,4,5-Tetrahydrodipicolinate + H2O <=> CoA + N-Succinyl-2-L-amino-6-oxoheptanedioate (R04365, EC 2.3.1.117). Catalysed by 2,3,4,5-tetrahydropyridine-2,6-dicarboxylate N-succinyltransferase: dapD (JHX88_20135).
6. N-Succinyl-2-L-amino-6-oxoheptanedioate <=> N-Succinyl-LL-2,6-diaminoheptanedioate. N-Succinyl-LL-2,6-diaminoheptanedioate + 2-Oxoglutarate <=> N-Succinyl-2-L-amino-6-oxoheptanedioate + L-Glutamate (R04475, EC 2.6.1.17). Catalysed by acetylornithine/N-succinyldiaminopimelate aminotransferase: JHX88_18765.
7. N-Succinyl-LL-2,6-diaminoheptanedioate <=> LL-2,6-Diaminoheptanedioate. N-Succinyl-LL-2,6-diaminoheptanedioate + H2O <=> Succinate + LL-2,6-Diaminoheptanedioate (R02734, EC 3.5.1.18). Catalysed by succinyl-diaminopimelate desuccinylase: JHX88_05230, dapE (JHX88_14110), JHX88_14430.
8. LL-2,6-Diaminoheptanedioate <=> meso-2,6-Diaminoheptanedioate (R02735, EC 5.1.1.7). Catalysed by diaminopimelate epimerase: JHX88_06625.
9. meso-2,6-Diaminoheptanedioate <=> L-Lysine. meso-2,6-Diaminoheptanedioate <=> L-Lysine + CO2 (R00451, EC 4.1.1.20). Catalysed by diaminopimelate decarboxylase: lysA (JHX88_18850).

Cobalamin biosynthesis, cobyrinate a,c-diamide => cobalamin (module M00122, complete in this genome):
1. Cob(II)yrinate a,c diamide <=> Adenosyl cobyrinate a,c diamide. 2 ATP + 2 Cob(II)yrinate a,c diamide + [Reduced NADPH---hemoprotein reductase] <=> 2 Triphosphate + 2 Adenosyl cobyrinate a,c diamide + [Oxidized NADPH---hemoprotein reductase] (R12184, EC 2.5.1.17). Catalysed by cob(I)alamin adenosyltransferase: JHX88_18675; cob(I)alamin adenosyltransferase: cobO (JHX88_06770).
2. Adenosyl cobyrinate a,c diamide <=> Adenosyl cobyrinate hexaamide. Adenosyl cobyrinate a,c diamide + 4 L-Glutamine + 4 ATP + 4 H2O <=> Adenosyl cobyrinate hexaamide + 4 L-Glutamate + 4 Orthophosphate + 4 ADP (R05225, EC 6.3.5.10). Catalysed by adenosylcobyric acid synthase: JHX88_12790.
3. Adenosyl cobyrinate hexaamide <=> Adenosyl cobinamide. ATP + Adenosyl cobyrinate hexaamide + (R)-1-Aminopropan-2-ol <=> ADP + Orthophosphate + Adenosyl cobinamide (R07302, EC 6.3.1.10). Catalysed by cobalamin biosynthesis protein CobC: JHX88_02760; adenosylcobinamide-phosphate synthase: cobD (JHX88_06240).
4. Adenosyl cobinamide <=> Adenosyl cobinamide phosphate. Adenosyl cobinamide + ATP <=> Adenosyl cobinamide phosphate + ADP (R05221, EC 2.7.1.156). Catalysed by adenosylcobinamide kinase / adenosylcobinamide-phosphate guanylyltransferase: cobU (JHX88_04875). Alternatively: Adenosyl cobinamide + GTP <=> Adenosyl cobinamide phosphate + GDP (R06558, EC 2.7.1.156). Catalysed by adenosylcobinamide kinase / adenosylcobinamide-phosphate guanylyltransferase: cobU.
* Alternative to steps 3-4: Adenosyl cobyrinate hexaamide <=> Adenosyl cobinamide phosphate. Adenosyl cobyrinate hexaamide + D-1-Aminopropan-2-ol O-phosphate + ATP <=> Adenosyl cobinamide phosphate + ADP + Orthophosphate (R06529, EC 6.3.1.10). Catalysed by cobalamin biosynthesis protein CobC: JHX88_02760; adenosylcobinamide-phosphate synthase: cobD.
5. Adenosyl cobinamide phosphate <=> Adenosine-GDP-cobinamide. Adenosyl cobinamide phosphate + GTP <=> Adenosine-GDP-cobinamide + Diphosphate (R05222, EC 2.7.7.62). Catalysed by adenosylcobinamide kinase / adenosylcobinamide-phosphate guanylyltransferase: cobU.
6. New starting compound: Dimethylbenzimidazole <=> N1-(5-Phospho-alpha-D-ribosyl)-5,6-dimethylbenzimidazole. Nicotinate D-ribonucleotide + Dimethylbenzimidazole <=> Nicotinate + N1-(5-Phospho-alpha-D-ribosyl)-5,6-dimethylbenzimidazole + H+ (R04148, EC 2.4.2.21). Catalysed by nicotinate-nucleotide--dimethylbenzimidazole phosphoribosyltransferase: cobT (JHX88_04880).
7. N1-(5-Phospho-alpha-D-ribosyl)-5,6-dimethylbenzimidazole <=> alpha-Ribazole. N1-(5-Phospho-alpha-D-ribosyl)-5,6-dimethylbenzimidazole + H2O <=> alpha-Ribazole + Orthophosphate (R04594, EC 3.1.3.73). Catalysed by alpha-ribazole phosphatase: JHX88_06245.
8. Adenosine-GDP-cobinamide + alpha-Ribazole <=> Cobamide coenzyme. Cobamide coenzyme + GMP <=> Adenosine-GDP-cobinamide + alpha-Ribazole (R05223, EC 2.7.8.26). Catalysed by adenosylcobinamide-GDP ribazoletransferase: cobS (JHX88_04885).

Deoxyribonucleotide biosynthesis, ADP/GDP/CDP/UDP => dATP/dGTP/dCTP/dUTP (module M00053, complete in this genome):
1. ADP <=> dADP. dADP + Thioredoxin disulfide + H2O <=> Thioredoxin + ADP (R02017, EC 1.17.4.1). Catalysed by ribonucleoside-diphosphate reductase alpha chain: JHX88_06415, JHX88_14135, nrdE (JHX88_18080); ribonucleoside-diphosphate reductase beta chain: nrdF (JHX88_18085).
2. dADP <=> dATP. ATP + dADP <=> ADP + dATP (R01137, EC 2.7.4.6). Catalysed by nucleoside-diphosphate kinase: ndk (JHX88_12755).
3. New starting compound: GDP <=> dGDP. dGDP + Thioredoxin disulfide + H2O <=> GDP + Thioredoxin (R02019, EC 1.17.4.1). Catalysed by ribonucleoside-diphosphate reductase alpha chain: JHX88_06415, JHX88_14135, nrdE; ribonucleoside-diphosphate reductase beta chain: nrdF.
4. dGDP <=> dGTP. ATP + dGDP <=> ADP + dGTP (R01857, EC 2.7.4.6). Catalysed by nucleoside-diphosphate kinase: ndk.
5. New starting compound: CDP <=> dCDP. dCDP + Thioredoxin disulfide + H2O <=> Thioredoxin + CDP (R02024, EC 1.17.4.1). Catalysed by ribonucleoside-diphosphate reductase alpha chain: JHX88_06415, JHX88_14135, nrdE; ribonucleoside-diphosphate reductase beta chain: nrdF.
6. dCDP <=> dCTP. ATP + dCDP <=> ADP + dCTP (R02326, EC 2.7.4.6). Catalysed by nucleoside-diphosphate kinase: ndk.
7. New starting compound: UDP <=> dUDP. dUDP + Thioredoxin disulfide + H2O <=> Thioredoxin + UDP (R02018, EC 1.17.4.1). Catalysed by ribonucleoside-diphosphate reductase alpha chain: JHX88_06415, JHX88_14135, nrdE; ribonucleoside-diphosphate reductase beta chain: nrdF.
8. dUDP <=> dUTP. ATP + dUDP <=> ADP + dUTP (R02331, EC 2.7.4.6). Catalysed by nucleoside-diphosphate kinase: ndk.

Gluconeogenesis, oxaloacetate => fructose-6P (module M00003, complete in this genome):
1. Oxaloacetate <=> Phosphoenolpyruvate. ATP + Oxaloacetate <=> ADP + Phosphoenolpyruvate + CO2 (R00341, EC 4.1.1.49). Catalysed by phosphoenolpyruvate carboxykinase (ATP): JHX88_18740.
2. Phosphoenolpyruvate <=> 2-Phospho-D-glycerate. Reaction R00658 (eno), as in step 9 of module M00001.
3. 2-Phospho-D-glycerate <=> 3-Phospho-D-glycerate. Reaction R01518 (JHX88_06750), as in step 8 of module M00001.
4. 3-Phospho-D-glycerate <=> 3-Phospho-D-glyceroyl phosphate. Reaction R01512 (JHX88_13615), as in step 7 of module M00001.
5. 3-Phospho-D-glyceroyl phosphate <=> D-Glyceraldehyde 3-phosphate. Reaction R01061 (gap), as in step 6 of module M00001.
6. D-Glyceraldehyde 3-phosphate <=> Glycerone phosphate. Reaction R01015 (JHX88_04655), as in step 5 of module M00001.
7. Glycerone phosphate + D-Glyceraldehyde 3-phosphate <=> D-Fructose 1,6-bisphosphate. Reaction R01068 (JHX88_17220, JHX88_13610), as in step 4 of module M00001.
8. D-Fructose 1,6-bisphosphate <=> D-Fructose 6-phosphate. D-Fructose 1,6-bisphosphate + H2O <=> D-Fructose 6-phosphate + Orthophosphate (R00762, EC 3.1.3.11). Catalysed by fructose-1,6-bisphosphatase I: JHX88_17225; fructose-1,6-bisphosphatase II / sedoheptulose-1,7-bisphosphatase: glpX (JHX88_12620).

PreQ1 biosynthesis, GTP => 7-Aminomethyl-7-deazaguanine (module M00988, complete in this genome):
1. GTP <=> Formamidopyrimidine nucleoside triphosphate. GTP + H2O <=> Formamidopyrimidine nucleoside triphosphate (R00428, EC 3.5.4.16). Catalysed by GTP cyclohydrolase IB: JHX88_09585.
2. Formamidopyrimidine nucleoside triphosphate <=> 2,5-Diaminopyrimidine nucleoside triphosphate. Formamidopyrimidine nucleoside triphosphate + H2O <=> 2,5-Diaminopyrimidine nucleoside triphosphate + Formate (R05046, EC 3.5.4.16). Catalysed by GTP cyclohydrolase IB: JHX88_09585.
3. 2,5-Diaminopyrimidine nucleoside triphosphate <=> 2,5-Diamino-6-(5'-triphosphoryl-3',4'-trihydroxy-2'-oxopentyl)-amino-4-oxopyrimidine (R05048, EC 3.5.4.16). Catalysed by GTP cyclohydrolase IB: JHX88_09585.
4. 2,5-Diamino-6-(5'-triphosphoryl-3',4'-trihydroxy-2'-oxopentyl)-amino-4-oxopyrimidine <=> 7,8-Dihydroneopterin 3'-triphosphate. 7,8-Dihydroneopterin 3'-triphosphate + H2O <=> 2,5-Diamino-6-(5'-triphosphoryl-3',4'-trihydroxy-2'-oxopentyl)-amino-4-oxopyrimidine (R04639, EC 3.5.4.16). Catalysed by GTP cyclohydrolase IB: JHX88_09585.
5. 7,8-Dihydroneopterin 3'-triphosphate <=> 6-Carboxy-5,6,7,8-tetrahydropterin. 7,8-Dihydroneopterin 3'-triphosphate + H2O <=> 6-Carboxy-5,6,7,8-tetrahydropterin + Acetaldehyde + Triphosphate (R09959, EC 4.1.2.50). Catalysed by 6-pyruvoyltetrahydropterin/6-carboxytetrahydropterin synthase: JHX88_20015.
6. 6-Carboxy-5,6,7,8-tetrahydropterin <=> 7-Carboxy-7-carbaguanine. 6-Carboxy-5,6,7,8-tetrahydropterin <=> 7-Carboxy-7-carbaguanine + Ammonia (R10002, EC 4.3.99.3). Catalysed by 7-carboxy-7-deazaguanine synthase: queE (JHX88_20010).
7. 7-Carboxy-7-carbaguanine <=> 7-Cyano-7-carbaguanine. 2 ATP + Ammonia + 7-Carboxy-7-carbaguanine <=> 2 AMP + 2 Diphosphate + 7-Cyano-7-carbaguanine (R09978, EC 6.3.4.20). Catalysed by 7-cyano-7-deazaguanine synthase: queC (JHX88_20020).
8. 7-Cyano-7-carbaguanine <=> 7-Aminomethyl-7-carbaguanine. 7-Aminomethyl-7-carbaguanine + 2 NADP+ <=> 7-Cyano-7-carbaguanine + 2 NADPH + 2 H+ (R07605, EC 1.7.1.13). Catalysed by 7-cyano-7-deazaguanine reductase: queF (JHX88_07150).

Shikimate pathway, phosphoenolpyruvate + erythrose-4P => chorismate (module M00022, complete in this genome):
1. Phosphoenolpyruvate + D-Erythrose 4-phosphate <=> 2-Dehydro-3-deoxy-D-arabino-heptonate 7-phosphate. Phosphoenolpyruvate + D-Erythrose 4-phosphate + H2O <=> 2-Dehydro-3-deoxy-D-arabino-heptonate 7-phosphate + Orthophosphate (R01826, EC 2.5.1.54). Catalysed by 3-deoxy-7-phosphoheptulonate synthase: JHX88_07000.
2. 2-Dehydro-3-deoxy-D-arabino-heptonate 7-phosphate <=> 3-Dehydroquinate. 2-Dehydro-3-deoxy-D-arabino-heptonate 7-phosphate <=> 3-Dehydroquinate + Orthophosphate (R03083, EC 4.2.3.4). Catalysed by 3-dehydroquinate synthase: JHX88_13365.
3. 3-Dehydroquinate <=> 3-Dehydroshikimate. 3-Dehydroquinate <=> 3-Dehydroshikimate + H2O (R03084, EC 4.2.1.10). Catalysed by 3-dehydroquinate dehydratase II: aroQ (JHX88_05310).
4. 3-Dehydroshikimate <=> Shikimate. Shikimate + NADP+ <=> 3-Dehydroshikimate + NADPH + H+ (R02413, EC 1.1.1.25). Catalysed by shikimate dehydrogenase: JHX88_20805.
5. Shikimate <=> Shikimate 3-phosphate. ATP + Shikimate <=> ADP + Shikimate 3-phosphate (R02412, EC 2.7.1.71). Catalysed by shikimate kinase: JHX88_13370.
6. Shikimate 3-phosphate <=> 5-O-(1-Carboxyvinyl)-3-phosphoshikimate. Phosphoenolpyruvate + Shikimate 3-phosphate <=> Orthophosphate + 5-O-(1-Carboxyvinyl)-3-phosphoshikimate (R03460, EC 2.5.1.19). Catalysed by 3-phosphoshikimate 1-carboxyvinyltransferase: aroA (JHX88_11745).
7. 5-O-(1-Carboxyvinyl)-3-phosphoshikimate <=> Chorismate. 5-O-(1-Carboxyvinyl)-3-phosphoshikimate <=> Chorismate + Orthophosphate (R01714, EC 4.2.3.5). Catalysed by chorismate synthase: aroC (JHX88_00805).

UDP-MurNAc biosynthesis, Fru-6P => UDP-MurNAc (module M00995, complete in this genome):
1. D-Fructose 6-phosphate <=> D-Glucosamine 6-phosphate. L-Glutamine + D-Fructose 6-phosphate <=> L-Glutamate + D-Glucosamine 6-phosphate (R00768, EC 2.6.1.16). Catalysed by glutamine---fructose-6-phosphate transaminase (isomerizing): glmS (JHX88_00285).
2. D-Glucosamine 6-phosphate <=> alpha-D-Glucosamine 1-phosphate. alpha-D-Glucosamine 1-phosphate <=> D-Glucosamine 6-phosphate (R02060, EC 5.4.2.10). Catalysed by phosphoglucosamine mutase: JHX88_13650.
3. alpha-D-Glucosamine 1-phosphate <=> N-Acetyl-alpha-D-glucosamine 1-phosphate. Acetyl-CoA + alpha-D-Glucosamine 1-phosphate <=> CoA + N-Acetyl-alpha-D-glucosamine 1-phosphate (R05332, EC 2.3.1.157). Catalysed by bifunctional UDP-N-acetylglucosamine pyrophosphorylase / glucosamine-1-phosphate N-acetyltransferase: glmU (JHX88_00290).
4. N-Acetyl-alpha-D-glucosamine 1-phosphate <=> UDP-N-acetyl-alpha-D-glucosamine. UTP + N-Acetyl-alpha-D-glucosamine 1-phosphate <=> Diphosphate + UDP-N-acetyl-alpha-D-glucosamine (R00416, EC 2.7.7.23). Catalysed by bifunctional UDP-N-acetylglucosamine pyrophosphorylase / glucosamine-1-phosphate N-acetyltransferase: glmU.
5. UDP-N-acetyl-alpha-D-glucosamine <=> UDP-N-acetyl-3-(1-carboxyvinyl)-D-glucosamine. Phosphoenolpyruvate + UDP-N-acetyl-alpha-D-glucosamine <=> UDP-N-acetyl-3-(1-carboxyvinyl)-D-glucosamine + Orthophosphate (R00660, EC 2.5.1.7). Catalysed by UDP-N-acetylglucosamine 1-carboxyvinyltransferase: murA (JHX88_06000).
6. UDP-N-acetyl-3-(1-carboxyvinyl)-D-glucosamine <=> UDP-N-acetylmuramate. UDP-N-acetylmuramate + NAD+ <=> UDP-N-acetyl-3-(1-carboxyvinyl)-D-glucosamine + NADH + H+ (R03191, EC 1.3.1.98). Catalysed by UDP-N-acetylmuramate dehydrogenase: murB (JHX88_13905). Alternatively: UDP-N-acetylmuramate + NADP+ <=> UDP-N-acetyl-3-(1-carboxyvinyl)-D-glucosamine + NADPH + H+ (R03192, EC 1.3.1.98). Catalysed by UDP-N-acetylmuramate dehydrogenase: murB.

Tryptophan biosynthesis, chorismate => tryptophan (module M00023, complete in this genome):
1. Chorismate <=> Anthranilate. Chorismate + Ammonia <=> Anthranilate + Pyruvate + H2O (R00985, EC 4.1.3.27). Catalysed by anthranilate synthase component I: JHX88_09680; anthranilate synthase component II: JHX88_09700. Alternatively: Chorismate + L-Glutamine <=> Anthranilate + Pyruvate + L-Glutamate (R00986, EC 4.1.3.27). Catalysed by anthranilate synthase component I: JHX88_09680; anthranilate synthase component II: JHX88_09700.
2. Anthranilate <=> N-(5-Phospho-D-ribosyl)anthranilate. N-(5-Phospho-D-ribosyl)anthranilate + Diphosphate <=> Anthranilate + 5-Phospho-alpha-D-ribose 1-diphosphate (R01073, EC 2.4.2.18). Catalysed by anthranilate phosphoribosyltransferase: trpD (JHX88_09705).
3. N-(5-Phospho-D-ribosyl)anthranilate <=> 1-(2-Carboxyphenylamino)-1-deoxy-D-ribulose 5-phosphate (R03509, EC 5.3.1.24). Catalysed by phosphoribosylanthranilate isomerase: JHX88_13165.
4. 1-(2-Carboxyphenylamino)-1-deoxy-D-ribulose 5-phosphate <=> Indoleglycerol phosphate. 1-(2-Carboxyphenylamino)-1-deoxy-D-ribulose 5-phosphate <=> Indoleglycerol phosphate + CO2 + H2O (R03508, EC 4.1.1.48). Catalysed by indole-3-glycerol phosphate synthase: trpC (JHX88_14005).
5. Indoleglycerol phosphate <=> L-Tryptophan. L-Serine + Indoleglycerol phosphate <=> L-Tryptophan + D-Glyceraldehyde 3-phosphate + H2O (R02722, EC 4.2.1.20). Catalysed by tryptophan synthase alpha chain: JHX88_13200; tryptophan synthase beta chain: trpB (JHX88_13155); tryptophan synthase beta chain: trpB (JHX88_18220).

Ornithine biosynthesis, glutamate => ornithine (module M00028, complete in this genome):
1. L-Glutamate <=> N-Acetyl-L-glutamate. Acetyl-CoA + L-Glutamate <=> CoA + N-Acetyl-L-glutamate (R00259, EC 2.3.1.1). Catalysed by glutamate N-acetyltransferase / amino-acid N-acetyltransferase: argJ (JHX88_08125).
2. N-Acetyl-L-glutamate <=> N-Acetyl-L-glutamate 5-phosphate. ATP + N-Acetyl-L-glutamate <=> ADP + N-Acetyl-L-glutamate 5-phosphate (R02649, EC 2.7.2.8). Catalysed by acetylglutamate kinase: argB (JHX88_02475).
3. N-Acetyl-L-glutamate 5-phosphate <=> N-Acetyl-L-glutamate 5-semialdehyde. N-Acetyl-L-glutamate 5-semialdehyde + Orthophosphate + NADP+ <=> N-Acetyl-L-glutamate 5-phosphate + NADPH + H+ (R03443, EC 1.2.1.38). Catalysed by N-acetyl-gamma-glutamyl-phosphate reductase: argC (JHX88_00970).
4. N-Acetyl-L-glutamate 5-semialdehyde <=> N-Acetylornithine. N-Acetylornithine + 2-Oxoglutarate <=> N-Acetyl-L-glutamate 5-semialdehyde + L-Glutamate (R02283, EC 2.6.1.11). Catalysed by acetylornithine/N-succinyldiaminopimelate aminotransferase: JHX88_18765.
5. N-Acetylornithine <=> L-Ornithine. N-Acetylornithine + H2O <=> Acetate + L-Ornithine (R00669, EC 3.5.1.16). Catalysed by acetylornithine deacetylase: argE (JHX88_00450), JHX88_15930. Alternatively: N-Acetylornithine + L-Glutamate <=> L-Ornithine + N-Acetyl-L-glutamate (R02282, EC 2.3.1.35). Catalysed by glutamate N-acetyltransferase / amino-acid N-acetyltransferase: argJ.

Pyrimidine degradation, uracil => beta-alanine, thymine => 3-aminoisobutanoate (module M00046, complete in this genome):
1. Uracil <=> 5,6-Dihydrouracil. 5,6-Dihydrouracil + NAD+ <=> Uracil + NADH + H+ (R00977, EC 1.3.1.1). Catalysed by dihydropyrimidine dehydrogenase (NAD+) subunit PreT: JHX88_07650; dihydropyrimidine dehydrogenase (NAD+) subunit PreA: preA (JHX88_07645).
2. 5,6-Dihydrouracil <=> 3-Ureidopropionate. 5,6-Dihydrouracil + H2O <=> 3-Ureidopropionate (R02269, EC 3.5.2.2). Catalysed by dihydropyrimidinase: hydA (JHX88_05490), hydA (JHX88_12335).
3. 3-Ureidopropionate <=> beta-Alanine. 3-Ureidopropionate + H2O <=> beta-Alanine + CO2 + Ammonia (R00905, EC 3.5.1.6). Catalysed by beta-ureidopropionase / N-carbamoyl-L-amino-acid hydrolase: JHX88_12330, JHX88_20030.
4. New starting compound: Thymine <=> (R)-5,6-Dihydrothymine. (R)-5,6-Dihydrothymine + NAD+ <=> Thymine + NADH + H+ (R11026, EC 1.3.1.1). Catalysed by dihydropyrimidine dehydrogenase (NAD+) subunit PreT: JHX88_07650; dihydropyrimidine dehydrogenase (NAD+) subunit PreA: preA.
5. (R)-5,6-Dihydrothymine <=> (R)-3-Ureidoisobutyrate. (R)-5,6-Dihydrothymine + H2O <=> (R)-3-Ureidoisobutyrate (R03055, EC 3.5.2.2). Catalysed by dihydropyrimidinase: hydA.
6. (R)-3-Ureidoisobutyrate <=> (R)-3-Amino-2-methylpropanoate. (R)-3-Ureidoisobutyrate + H2O <=> (R)-3-Amino-2-methylpropanoate + CO2 + Ammonia (R04666, EC 3.5.1.6). Catalysed by beta-ureidopropionase / N-carbamoyl-L-amino-acid hydrolase: JHX88_12330, JHX88_20030.

NAD biosynthesis, aspartate => quinolinate => NAD (module M00115, complete in this genome):
1. L-Aspartate <=> Iminoaspartate. L-Aspartate + Oxygen <=> Iminoaspartate + Hydrogen peroxide (R00481, EC 1.4.3.16). Catalysed by L-aspartate oxidase: JHX88_21250. Alternatively: L-Aspartate + NAD+ <=> Iminoaspartate + NADH + H+ (R07410, EC 1.4.1.29). Catalysed by iminosuccinate reductase: JHX88_05855.
2. Iminoaspartate <=> Quinolinate. Quinolinate + 2 H2O + Orthophosphate <=> Iminoaspartate + Glycerone phosphate (R04292, EC 2.5.1.72). Catalysed by quinolinate synthase: nadA (JHX88_21255).
3. Quinolinate <=> Nicotinate D-ribonucleotide. Nicotinate D-ribonucleotide + Diphosphate + CO2 <=> Quinolinate + 5-Phospho-alpha-D-ribose 1-diphosphate (R03348, EC 2.4.2.19). Catalysed by nicotinate-nucleotide pyrophosphorylase (carboxylating): nadC (JHX88_21245).
4. Nicotinate D-ribonucleotide <=> Deamino-NAD+. ATP + Nicotinate D-ribonucleotide <=> Diphosphate + Deamino-NAD+ (R03005, EC 2.7.7.18). Catalysed by nicotinate-nucleotide adenylyltransferase: JHX88_09480.
